One subsystem of Gut microbiome atlas model msp_1046, a genome-scale metabolic model of Clostridium tertium (metagenomic species pangenome msp_1046): 26 reactions.
The model file names no subsystems; reactions are grouped by the subsystem or pathway that their identifiers have in BiGG, VMH, KEGG or MetaCyc, so a group may be only a fragment of its pathway.

1. Hexosaminidase, EC 3.2.1.52
   H2O + Chitobiose → 2 N-Acetyl-D-glucosamine  (cytosol)

2. ATP:N-acetyl-D-glucosamine 6-phosphotransferase, EC 2.7.1.59
   ATP + N-Acetyl-D-glucosamine → ADP + N-Acetyl-D-glucosamine 6-phosphate  (cytosol)

3. N-Acetyl-D-glucosamine-6-phosphate amidohydrolase, EC 3.5.1.25
   H2O + N-Acetyl-D-glucosamine 6-phosphate → Acetate + D-Glucosamine phosphate  (cytosol)

4. D-Glucosamine-6-phosphate ketol-isomerase(deaminating), EC 3.5.99.6
   H2O + D-Glucosamine phosphate ⇌ NH3 + D-fructose-6-phosphate  (cytosol)

5. D-Glucosamine 1-phosphate 1,6-phosphomutase, EC 5.4.2.10, 5.4.2.2
   D-Glucosamine1-phosphate ⇌ D-Glucosamine phosphate  (cytosol)

6. N-Acetyl-D-glucosamine 6-phosphate 2-epimerase, EC 5.1.3.9
   N-Acetyl-D-glucosamine 6-phosphate ⇌ N-Acetylmannosamine 6-phosphate  (cytosol)

7. Protein-N(pai)-phosphohistidine:sugar N(pai)-phosphotransferase, EC 2.7.1.69
   H+ + N-Acetyl-D-glucosamine + Protein N-pros-phosphohistidine → N-Acetyl-D-glucosamine 6-phosphate + Protein histidine  (cytosol)

8. Protein-N(pai)-phosphohistidine:sugar N(pai)-phosphotransferase, EC 2.7.1.69
   N-Acetylmuramate + Protein N-pros-phosphohistidine ⇌ Protein histidine + MurNAc 6-phosphate  (cytosol)

9. N-acetylmuramate 6-phosphate hydrolase, EC 4.2.1.126
   H2O + MurNAc 6-phosphate → D-Lactate + N-Acetyl-D-glucosamine 6-phosphate  (cytosol)

10. CTP:N-acylneuraminate cytidylyltransferase, EC 2.7.7.43
   CTP + Neu5Ac → PPi + CMP-N-acetylneuraminate  (cytosol)

11. N-Acetylneuraminate pyruvate-lyase, EC 4.1.3.3
   Neu5Ac ⇌ Pyruvate + N-Acetyl-D-mannosamine  (cytosol)

12. ATP:D-glucosamine phosphotransferase, EC 2.7.1.1, 2.7.1.8
   ATP + GLUM → ADP + D-Glucosamine phosphate  (cytosol)

13. CDPglucose 4,6-hydro-lyase, EC 4.2.1.45
   CDP-glucose → H2O + CDP-4-dehydro-6-deoxy-D-glucose  (cytosol)

14. CTP:N-acylneuraminate cytidylyltransferase, EC 2.7.7.43
   CTP + NeuNGc → PPi + CMP-NeuNGc  (cytosol)

15. Acetyl-CoA:D-glucosamine-1-phosphate N-acetyltransferase, EC 2.3.1.157, 2.3.1.4
   Acetyl-CoA + D-Glucosamine1-phosphate → CoA + H+ + N-Acetyl-D-glucosamine1-phosphate  (cytosol)

16. UTP:N-acetyl-alpha-D-glucosamine-1-phosphate uridylyltransferase, EC 2.7.7.23
   UTP + N-Acetyl-D-glucosamine1-phosphate ⇌ PPi + UDP-N-acetylglucosamine  (cytosol)

17. UDP-N-acetyl-D-glucosamine 4-epimerase, EC 5.1.3.7
   UDP-N-acetylglucosamine ⇌ UDP-N-acetyl-D-galactosamine  (cytosol)

18. UDP-N-acetyl-D-glucosamine 2-epimerase, EC 5.1.3.14
   UDP-N-acetylglucosamine ⇌ UDP-N-acetyl-D-mannosamine  (cytosol)

19. rxn01953, EC 3.1.4.-, 5.1.3.14
   H2O + UDP-N-acetyl-D-mannosamine → UDP + N-Acetyl-D-mannosamine  (cytosol)

20. UDP-N-acetyl-D-glucosamine:NAD+ 6-oxidoreductase, EC 1.1.1.136
   H2O + 2 NAD + UDP-N-acetylglucosamine → 2 NADH + 3 H+ + UDP-N-acetyl-D-glucosaminouronate  (cytosol)

21. Phosphoenolpyruvate:UDP-N-acetyl-D-glucosamine, EC 2.5.1.7
   UDP-N-acetylglucosamine + Phosphoenolpyruvate ⇌ Phosphate + H+ + UDP-N-acetylglucosamine enolpyruvate  (cytosol)

22. UDP-N-acetylmuramate:NADP+ oxidoreductase, EC 1.1.1.158
   NADH + H+ + UDP-N-acetylglucosamine enolpyruvate → NAD + UDP-MurNAc  (cytosol)

23. UDP-N-acetylmuramate:NADP+ oxidoreductase, EC 1.1.1.158
   NADPH + H+ + UDP-N-acetylglucosamine enolpyruvate → NADP + UDP-MurNAc  (cytosol)

24. rxn07473, EC 1.1.1.-
   NAD + UDPglucuronate ⇌ NADH + CO2 + UDP-L-Ara4O  (cytosol)

25. rxn07474, EC 2.6.1.-
   2-Oxoglutarate + UDP-L-Ara4N → L-Glutamate + UDP-L-Ara4O  (cytosol)

26. rxn07475, EC 2.1.2.-
   10-Formyltetrahydrofolate + UDP-L-Ara4N → H+ + Tetrahydrofolate + UDP-L-Ara4FN  (cytosol)

Subsystem: Amino sugar and nucleotide sugar metabolism